AGORA2 Helicobacter pylori Hp A 4: Xenobiotics metabolism
Organism: Helicobacter pylori Hp A 4
18 reactions and 10 genes.
Reactions are grouped by the subsystem they have in other AGORA2 strains.

1. alcophosphamide:NAD+ oxidoreductase
   Aldophosphamide + H+ + NADH ⇌ Alcophosphamide + NAD+  (cytoplasm)
   Genes: DV56_RS09560 or DV56_RS05295

2. 2-carboxybenzaldehyde dehydrogenase
   H2O + NAD+ + o-Formylbenzoic acid ⇌ 2 H+ + NADH + Phthalate  (cytoplasm)
   Genes: DV56_RS08585 or WP_000860897.1

3. cis-3-Chloro-2-propene-1-ol:NAD+ oxidoreductase
   cis-3-Chloro-2-propene-1-ol + NAD+ ⇌ cis-3-Chloroallyl aldehyde + H+ + NADH  (cytoplasm)
   Genes: DV56_RS09560 or DV56_RS05295

4. 5-deoxy-5-fluorocytidine aminohydrolase
   5-Deoxy-5-fluorocytidine + H2O + H+ ⇌ 5-Deoxy-5-fluorouridine + Ammonium  (cytoplasm)
   Genes: DV56_RS06140

5. formaldehyde:NAD+ oxidoreductase (mycothiol-formylating)
   formaldehyde + Mycothiol + NAD+ ⇌ H+ + NADH + S-Formylmycothiol  (cytoplasm)
   Genes: DV56_RS08585 or WP_000860897.1

6. ATP:guanidinoethyyl-methyl-phosphate phosphotransferase
   ATP + Guanidinoethyl methyl phosphate ⇌ ADP + H+ + N-Phosphoguanidinoethyl methyl phosphate  (cytoplasm)
   Genes: DV56_RS05070

7. Trichloroethanol:NAD+ Oxidoreductase, EC 1.1.1.1
   Chloral Hydrate + H+ + NADH → Trichloroethanol + H2O + NAD+  (cytoplasm)
   Genes: DV56_RS05295 or DV56_RS09560
   KEGG R07105

8. 4-Hydroxymethylsalicylaldehyde: NAD+ Oxidoreductase
   2-Hydroxy-4-hydroxymethyl-benzaldehyde + H2O + NAD+ ⇌ 4-Hydroxymethylsalicylate + 2 H+ + NADH  (cytoplasm)
   Genes: DV56_RS08585 or WP_000860897.1

9. 1-Hydroxy-2-naphthaldehyde: NAD+ Oxidoreductase
   1-Hydroxy-2-naphthaldehyde + H2O + NAD+ ⇌ 1-Hydroxy-2-naphthoate + 2 H+ + NADH  (cytoplasm)
   Genes: DV56_RS08585 or WP_000860897.1

10. 4-hydroxy-5-phenyltetrahydro-1,3-oxazin-2-one:NAD+ oxidoreductase
   4-Hydroxy-5-phenyltetrahydro-1,3-oxazin-2-one + NAD+ ⇌ 5-Phenyl-1,3-oxazinane-2,4-dione + H+ + NADH  (cytoplasm)
   Genes: DV56_RS05295 or DV56_RS09560

11. ATP:5-methyldeoxycytidine-5-phosphate phosphotransferase
   ATP + Deoxy-5-methylcytidylate ⇌ 5-Methyldeoxycytidine diphosphate + ADP  (cytoplasm)
   Genes: WP_001148063.1

12. 3-Methylsalicylaldehyde: NAD+ Oxidoreductase
   H2O + 2-Hydroxy-3-methylbenzaldehyde + NAD+ ⇌ 3-Methylsalicylate + 2 H+ + NADH  (cytoplasm)
   Genes: WP_000860897.1 or DV56_RS08585

13. 1-Naphthaldehyde: NAD+ Oxidoreductase
   1-Naphthaldehyde + H2O + NAD+ ⇌ alpha-Naphthoic acid + 2 H+ + NADH  (cytoplasm)
   Genes: DV56_RS08585 or WP_000860897.1

14. 2-Naphthaldehyde: NAD+ Oxidoreductase
   2-Naphthaldehyde + H2O + NAD+ ⇌ beta-Naphthoic acid + 2 H+ + NADH  (cytoplasm)
   Genes: DV56_RS08585 or WP_000860897.1

15. 2-phenyl-1,3-propanediol monocarbamate:NAD+ oxidoreductase
   2-Phenyl-1,3-propanediol monocarbamate + NAD+ ⇌ 3-Carbamoyl-2-phenylpropionaldehyde + H+ + NADH  (cytoplasm)
   Genes: DV56_RS05295 or DV56_RS09560

16. trans-3-Chloro-2-propene-1-ol:NAD+ oxidoreductase
   NAD+ + trans-3-Chloro-2-propene-1-ol ⇌ H+ + NADH + trans-3-Chloroallyl aldehyde  (cytoplasm)
   Genes: DV56_RS09560 or DV56_RS05295

17. 6-thioinosine 5-monophosphate:NAD+ oxidoreductase
   6-Thioinosine 5-monophosphate + H2O + NAD+ ⇌ 6-Thioxanthine 5-monophosphate + H+ + NADH  (cytoplasm)
   Genes: WP_001221731.1

18. ATP:viomycin O-phosphotransferase
   ATP + Viomycin ⇌ ADP + H+ + O-Phosphoviomycin  (cytoplasm)
   Genes: DV56_RS06750 or WP_001279196.1

Genes: DV56_RS09560, DV56_RS05295, DV56_RS08585, WP_000860897.1, DV56_RS06140, DV56_RS05070, WP_001148063.1, WP_001221731.1, DV56_RS06750, WP_001279196.1